OptFlux repository model iAF1260: Pyruvate Metabolism
Organism: Escherichia coli str. K-12 substr. MG1655
9 reactions and 36 genes.

- Acetate + ATP ⇌ Acetyl phosphate + ADP in the cytosol. acetate kinase (EC 2.7.2.1), encoded by tdcD or ackA or purT.
- Acetyl CoA + Phosphate ⇌ Acetyl phosphate + CoA in the cytosol. phosphotransacetylase (EC 2.3.1.8), encoded by pta or eutD.
- Acetate + ATP + CoA → Acetyl CoA + AMP + Diphosphate in the cytosol. acetyl CoA synthetase (EC 6.2.1.1), encoded by acs.
- Acetaldehyde + CoA + NAD+ ⇌ Acetyl CoA + H + Nicotinamide adenine dinucleotide reduced in the cytosol. acetaldehyde dehydrogenase acetylating (EC 1.2.1.10), encoded by mhpF or adhE.
- Ethanol + NAD+ ⇌ Acetaldehyde + H + Nicotinamide adenine dinucleotide reduced in the cytosol. alcohol dehydrogenase ethanol (EC 1.1.1.1), encoded by frmA or adhP or adhE.
- D Lactate + NAD+ ⇌ H + Nicotinamide adenine dinucleotide reduced + Pyruvate in the cytosol. D lactate dehydrogenase (EC 1.1.1.28), encoded by dld or ldhA.
- CoA + Pyruvate → Acetyl CoA + Formate in the cytosol. pyruvate formate lyase (EC 2.3.1.54), encoded by ((pflA and pflB) and grcA) or (pflA and pflB) or (pflA and tdcE) or (pflD and pflC).
- Formate + H → CO2 + H2 in the cytosol. Formate hydrogen lyase, encoded by (fdhF and (hyfA and hyfB and hyfC and hyfD and hyfE and hyfF and hyfG and hyfH and hyfI and hyfJ)) or (fdhF and (hycG and hycF and hycE and hycD and hycC and hycB)). Closed in the default model.
- H + Oxaloacetate → CO2 + Pyruvate in the cytosol. oxaloacetate decarboxylase (EC 4.1.1.3), encoded by eda.